Biotin metabolism in Enterococcus faecium 1141733
Subsystem of AGORA2 Enterococcus faecium 1141733, a genome-scale metabolic model of Enterococcus faecium 1141733, version 2.01. It holds 3 reactions and 5 genes.

- Biotin amide + Water <=> Biotin + Ammonium in the cytosol. Biotin-amide amidohydrolase, encoded by EFSG_RS07595.
- Holocarboxylase (biotin covalent bound to Lys residue of apoC) + ATP + Bicarbonate => ADP + Carboxybiotin-carboxyl-carrier protein + proton + hydrogenphosphate in the cytosol. biotin-carboxyl-carrier-protein:carbon-dioxide ligase (ADP-forming), encoded by (EFSG_RS16510 and EFSG_RS16520 and unknown gene and EFSG_RS17400) or WP_002316201.1.
- Biocytin + Water => Biotin + L-lysine in the cytosol. Biotinidase (Biotin) (EC 3.5.1.12), encoded by EFSG_RS07595.